Organism: Citrobacter amalonaticus
Category: Metabolite Pathway / Metabolic
Propagated by homology from SMP0653487

## Description
The metabolism of 1-Acyl-sn-glycero-3-phosphoethanolamine compounds represents a tightly coordinated sequence of biosynthetic and degradative processes that connect lipid metabolism with central carbon pathways such as glycolysis. The pathway typically begins with the formation of glycerol 3-phosphate, generated through the NADPH-dependent reduction of dihydroxyacetone phosphate (DHAP) by glycerol-3-phosphate dehydrogenase, linking the lipid pathway to glycolytic intermediates. This glycerol 3-phosphate then serves as a foundational scaffold for phospholipid biosynthesis. In the first acylation step, glycerol-3-phosphate acyltransferase transfers an acyl group from a corresponding acyl-CoA (such as lauroyl-, myristoyl-, or palmitoyl-CoA) to the sn-1 position, producing a lysophosphatidic acid (LysoPA) species. A second acyl chain, typically unsaturated, is added at the sn-2 position by 1-acylglycerol-3-phosphate O-acyltransferase, forming a fully acylated phosphatidic acid (PA). This PA is then activated by CDP-diglyceride synthetase using cytidine triphosphate (CTP) to yield CDP-diacylglycerol (CDP-DG), a key intermediate in the biosynthesis of phospholipids. Through the action of phosphatidylserine synthase, L-serine is incorporated to form phosphatidylserine (PS), which is subsequently decarboxylated by phosphatidylserine decarboxylase to produce phosphatidylethanolamine (PE). This PE can then undergo N-acylation of its ethanolamine headgroup, catalyzed by phospholipase A1, which transfers an additional acyl group (often saturated) from an acyl-CoA to form 1-Acyl-sn-glycero-3-phosphoethanolamine (N-acyl-PE). At this point, the N-acyl-PE molecule may function as a membrane-associated signaling or structural lipid. However, it can also be routed back into central metabolism. Glycerophosphoryl diester phosphodiesterase hydrolyzes the compound to yield 1-acyl-sn-glycerol 3-phosphate, ethanolamine, and a proton. The liberated ethanolamine is further catabolized by ethanolamine ammonia-lyase, which converts it into acetaldehyde and ammonia. Acetaldehyde is then oxidized by acetaldehyde dehydrogenase in the presence of NAD⁺ and Coenzyme A to form acetyl-CoA, a core metabolic intermediate that feeds directly into the TCA cycle or glycolysis via the acetyl-CoA.

Pathway: 1-Acyl-sn-glycero-3-phosphoethanolamine (N-C16:0) metabolism (SMP0697582)